Model Exported from COBRA Toolbox (emilpaulitz/PCM): Strigol biosynthesis
Organism: an organism or community that the file does not name
8 reactions and 4 genes.

1. beta-carotene 9-cis-all-trans isomerase (R10282), EC 5.2.1.14
   beta-Carotene <-> 9-cis-beta-Carotene  (chloroplast)
   Genes: AT1G03055
   Rhea 34455, 34456; KEGG R10282; MetaNetX MNXR113639

2. 9-cis-beta-carotene:O2 oxidoreductase (9',10'-cleaving) (R10557), EC 1.13.11.68
   O2, oxygen + 9-cis-beta-Carotene <-> 9-cis-10'-Apo-beta-carotenal + beta-Ionone  (chloroplast)
   Genes: AT2G44990
   Rhea 34399, 34400; KEGG R10557; MetaNetX MNXR113887

3. 9-cis-10'-apo-beta-carotenal:O2 oxidoreductase (14,15-cleaving, carlactone-forming) (R10558), EC 1.13.11.69
   2 O2, oxygen + 9-cis-10'-Apo-beta-carotenal <-> Carlactone + (2E,4E,6E)-7-Hydroxy-4-methylhepta-2,4,6-trienal  (chloroplast)
   Genes: AT4G32810
   Rhea 34403, 34404; KEGG R10558; MetaNetX MNXR196378

4. R13560, EC 1.14.-.-
   3 O2, oxygen + 2 Carlactone <-> 2 H2O, water + 2 (11R)-Carlactonoic acid  (chloroplast)
   Genes: AT2G26170
   KEGG R13560
   Note: Modified to account for stoichiometry; Mechanism unknown

5. R13563
   O2, oxygen + 2 (11R)-Carlactonoic acid <-> 2 H2O, water + 2 5-Deoxystrigol  (chloroplast)
   Genes: AT1G03055
   KEGG R13563
   Note: Modified to account for stoichiometry; Mechanism unknown

6. R08990, EC 1.14.13.-
   O2, oxygen + 2 5-Deoxystrigol <-> 2 Strigol  (chloroplast)
   Genes: AT1G03055
   KEGG R08990; MetaNetX MNXR112476
   Note: Modified to account for stoichiometry; Mechanism unknown

7. Strigol transporter (Tr_strigol)
   Strigol [chloroplast] -> Strigol [cytosol]

Boundary reactions, chloroplast, leaves the system: (2E,4E,6E)-7-Hydroxy-4-methylhepta-2,4,6-trienal.